Ubiquinone and other terpenoid-quinone biosynthesis - Sulfitobacter sp. CB2047
KEGG pathway sulb00130
Organism: Sulfitobacter sp. CB2047 (Prokaryotes > Bacteria > Alphaproteobacteria > Sulfitobacter)
Derived from the reference map by orthology, which does not show that the pathway is active here.
Only part of this genome's gene assignments is listed here.
Class: Metabolism > Metabolism of cofactors and vitamins

## Reactions
  2-Methoxy-6-all-trans-polyprenyl-1,4-benzoquinol => 5-Methoxy-2-methyl-3-(all-trans-polyprenyl)benzene-1,4-diol. S-Adenosyl-L-methionine + 2-Methoxy-6-all-trans-polyprenyl-1,4-benzoquinol <=> S-Adenosyl-L-homocysteine + 5-Methoxy-2-methyl-3-(all-trans-polyprenyl)benzene-1,4-diol (R09737, EC 2.1.1.201). Catalysed by demethylmenaquinone methyltransferase / 2-methoxy-6-polyprenyl-1,4-benzoquinol methylase: ubiE (IV89_000722).
  Demethylmenaquinol => Menaquinol. Demethylmenaquinol + S-Adenosyl-L-methionine <=> Menaquinol + S-Adenosyl-L-homocysteine (R09736, EC 2.1.1.163). Catalysed by demethylmenaquinone methyltransferase / 2-methoxy-6-polyprenyl-1,4-benzoquinol methylase: ubiE.
  2-Polyprenyl-6-hydroxyphenol => 2-Polyprenyl-6-methoxyphenol. 2-Polyprenyl-6-hydroxyphenol + S-Adenosyl-L-methionine <=> 2-Polyprenyl-6-methoxyphenol + S-Adenosyl-L-homocysteine (R08769, EC 2.1.1.222). Catalysed by 2-polyprenyl-6-hydroxyphenyl methylase / 3-demethylubiquinone-9 3-methyltransferase: ubiG (IV89_000317).
  2-Polyprenyl-6-methoxyphenol => 2-Methoxy-6-all-trans-polyprenyl-1,4-benzoquinol. 2-Polyprenyl-6-methoxyphenol + Oxygen <=> 2-Methoxy-6-all-trans-polyprenyl-1,4-benzoquinol + H2O (R12658, EC 1.14.13.-). Catalysed by 2-octaprenyl-6-methoxyphenol hydroxylase: IV89_001386.
  3-Demethylubiquinol => Ubiquinol. S-Adenosyl-L-methionine + 3-Demethylubiquinol <=> S-Adenosyl-L-homocysteine + Ubiquinol (R12657, EC 2.1.1.64). Catalysed by 2-polyprenyl-6-hydroxyphenyl methylase / 3-demethylubiquinone-9 3-methyltransferase: ubiG.
  3-(4-Hydroxyphenyl)pyruvate => Homogentisate. 3-(4-Hydroxyphenyl)pyruvate + Oxygen <=> Homogentisate + CO2 (R02521, EC 1.13.11.27). Catalysed by 4-hydroxyphenylpyruvate dioxygenase: hppD (IV89_001313).
  2-Polyprenyl-6-methoxyphenol + Oxygen <=> 2-Polyprenyl-6-methoxy-1,4-benzoquinone + H2O (R08773, EC 1.14.13.-). Catalysed by 2-octaprenyl-6-methoxyphenol hydroxylase: IV89_001386.
  2-Polyprenyl-6-methoxy-1,4-benzoquinone + S-Adenosyl-L-methionine <=> 2-Polyprenyl-3-methyl-6-methoxy-1,4-benzoquinone + S-Adenosyl-L-homocysteine (R08774). Catalysed by demethylmenaquinone methyltransferase / 2-methoxy-6-polyprenyl-1,4-benzoquinol methylase: ubiE.
